Streptomycin biosynthesis in Ligilactobacillus murinus DSM 20452 = NBRC 14221
Subsystem of Lactobacillus murinus DSM 20452 = NBRC 14221 (Tjmoutinho/Lactobacillus), a genome-scale metabolic model of Ligilactobacillus murinus DSM 20452 = NBRC 14221. It holds 4 reactions and 5 genes.
The model file names no subsystems; reactions are grouped by the subsystem or pathway that their identifiers have in BiGG, VMH, KEGG or MetaCyc, so a group may be only a fragment of its pathway.

1. dTDPglucose 4,6-hydro-lyase, EC 4.2.1.46
   dTDPglucose => H2O + dTDP-4-oxo-6-deoxy-D-glucose  (cytosol)
   Genes: 1423772_._3_._peg_._1506

2. 1D-myo-Inositol 3-phosphate phosphohydrolase, EC 3.1.3.25
   H2O + Inositol 3-phosphate => Phosphate + L-Inositol  (cytosol)
   Genes: 1423772_._3_._peg_._891

3. ATP:streptomycin 6-phosphotransferase, EC 2.7.1.72
   ATP + Streptomycin <=> ADP + Streptomycin 6-phosphate  (cytosol)
   Genes: 1423772_._3_._peg_._1348 or 1423772_._3_._peg_._2165

4. ATP:D-glucose 6-phosphotransferase, EC 2.7.1.1, 2.7.1.2
   ATP + D-Glucose <=> ADP + H+ + D-glucose-6-phosphate  (cytosol)
   Genes: 1423772_._3_._peg_._969

Genes: 1423772_._3_._peg_._1506, 1423772_._3_._peg_._891, 1423772_._3_._peg_._1348, 1423772_._3_._peg_._2165, 1423772_._3_._peg_._969